Histidine metabolism in Clostridium bolteae 90A9
Subsystem of EMBL GEMs Clostridium bolteae 90A9, a genome-scale metabolic model of Clostridium bolteae 90A9. It holds 10 reactions and 13 genes.
The model file names no subsystems; reactions are grouped by the subsystem or pathway that their identifiers have in BiGG, VMH, KEGG or MetaCyc, so a group may be only a fragment of its pathway.

- Allantoate + H2O <=> (-)-Ureidoglycolate + Urea in the cytosol. Allantoate amidinohydrolase  reversible (EC 3.5.3.4), encoded by HMPREF1085_RS25435 [WP_002577710_1].
- 1-(5-Phosphoribosyl)-5-[(5-phosphoribosylamino)methylideneamino]imidazole-4-carboxamide <=> 5-[(5-phospho-1-deoxyribulos-1-ylamino)methylideneamino]-1-(5-phosphoribosyl)imidazole-4-carboxamide in the cytosol. 1-(5-phosphoribosyl)-5-[(5-phosphoribosylamino)methylideneamino)imidazole-4-carboxamide isomerase (EC 5.3.1.16), encoded by hisA [WP_002567575_1].
- L-Glutamine + 5-[(5-phospho-1-deoxyribulos-1-ylamino)methylideneamino]-1-(5-phosphoribosyl)imidazole-4-carboxamide => 5-Amino-1-(5-Phospho-D-ribosyl)imidazole-4-carboxamide + D-erythro-1-(Imidazol-4-yl)glycerol 3-phosphate + L-Glutamate + H+ in the cytosol. Imidazole-glycerol-3-phosphate synthase (EC 4.1.3.-), encoded by hisF [WP_002569746_1] or (hisF [WP_002569746_1] and hisH [WP_002575749_1]).
- D-erythro-1-(Imidazol-4-yl)glycerol 3-phosphate => H2O + 3-(Imidazol-4-yl)-2-oxopropyl phosphate in the cytosol. Imidazoleglycerol-phosphate dehydratase (EC 4.2.1.19), encoded by hisB [WP_002574566_1].
- L-Glutamate + 3-(Imidazol-4-yl)-2-oxopropyl phosphate => 2-Oxoglutarate + L-Histidinol phosphate in the cytosol. Histidinol-phosphate transaminase (EC 2.6.1.9), encoded by hisC [WP_002574262_1].
- H2O + L-Histidinol phosphate => L-Histidinol + Phosphate in the cytosol. Histidinol-phosphatase (EC 3.1.3.15), encoded by HMPREF1085_RS01935 [WP_002574023_1] or HMPREF1085_RS08950 [WP_002575102_1].
- H2O + L-Histidinol + 2 NAD+ => 3 H+ + L-Histidine + 2 NADH in the cytosol. Histidinol dehydrogenase (EC 1.1.1.23), encoded by hisD [WP_002567573_1].
- ATP + Alpha-D-Ribose 5-phosphate <=> AMP + H+ + 5-Phospho-alpha-D-ribose 1-diphosphate in the cytosol. Phosphoribosylpyrophosphate synthetase (EC 2.7.6.1), encoded by HMPREF1085_RS24645 [WP_002568108_1] or HMPREF1085_RS05045 [WP_002574509_1].
- ATP + 5-Phospho-alpha-D-ribose 1-diphosphate => Diphosphate + 1-(5-Phosphoribosyl)-ATP in the cytosol. ATP phosphoribosyltransferase (EC 2.4.2.17), encoded by hisG [WP_002567572_1].
- H2O + 1-(5-Phosphoribosyl)-ATP => H+ + Diphosphate + 1-(5-Phosphoribosyl)-AMP in the cytosol. Phosphoribosyl-ATP pyrophosphatase (EC 3.6.1.31), encoded by hisIE [WP_002574568_1].